A KEGG organism pathway
Organism: Xanthomonas oryzae pv. oryzae MAFF 311018 (Prokaryotes > Bacteria > other Gammaproteobacteria > Xanthomonas)
Projected from a reference pathway through KEGG orthologs, so not all of it need apply to this organism.

Reactions
- 2-Oxo-2,3-dihydrofuran-5-acetate => 3-Oxoadipate. 2-Oxo-2,3-dihydrofuran-5-acetate + H2O <=> 3-Oxoadipate (R02991, EC 3.1.1.24). Catalysed by 3-oxoadipate enol-lactonase: XOO0452.
- 3-Oxoadipyl-CoA => Succinyl-CoA + Acetyl-CoA. Succinyl-CoA + Acetyl-CoA <=> CoA + 3-Oxoadipyl-CoA (R00829, EC 2.3.1.16, 2.3.1.174). Catalysed by acetyl-CoA acyltransferase: XOO2396; 3-oxoadipyl-CoA thiolase: XOO0447.
- 3,4-Dihydroxybenzoate => 3-Carboxy-cis,cis-muconate. 3,4-Dihydroxybenzoate + Oxygen <=> 3-Carboxy-cis,cis-muconate (R01631, EC 1.13.11.3). Catalysed by protocatechuate 3,4-dioxygenase, alpha subunit: XOO0449; protocatechuate 3,4-dioxygenase, beta subunit: XOO0448.
- 3-Carboxy-cis,cis-muconate => 2-Carboxy-2,5-dihydro-5-oxofuran-2-acetate. 2-Carboxy-2,5-dihydro-5-oxofuran-2-acetate <=> 3-Carboxy-cis,cis-muconate (R03307, EC 5.5.1.2). Catalysed by 3-carboxy-cis,cis-muconate cycloisomerase: XOO0451.
- 2-Carboxy-2,5-dihydro-5-oxofuran-2-acetate <=> 2-Oxo-2,3-dihydrofuran-5-acetate. 2-Carboxy-2,5-dihydro-5-oxofuran-2-acetate <=> 2-Oxo-2,3-dihydrofuran-5-acetate + CO2 (R03470, EC 4.1.1.44). Catalysed by 4-carboxymuconolactone decarboxylase: XOO0453.
- Parapyruvate => Pyruvate. Parapyruvate <=> 2 Pyruvate (R00008, EC 4.1.3.17). Catalysed by 4-hydroxy-4-methyl-2-oxoglutarate aldolase: XOO4301.
- 3-Hydroxypimeloyl-CoA => 3-Oxopimeloyl-CoA. 3-Hydroxypimeloyl-CoA + NAD+ <=> 3-Oxopimeloyl-CoA + NADH + H+ (R05305, EC 1.1.1.35). Catalysed by 3-hydroxyacyl-CoA dehydrogenase / enoyl-CoA hydratase / 3-hydroxybutyryl-CoA epimerase: XOO1744; 3-hydroxyacyl-CoA dehydrogenase: XOO2395.
- 3-Oxopimeloyl-CoA => Glutaryl-CoA. 3-Oxopimeloyl-CoA + CoA <=> Glutaryl-CoA + Acetyl-CoA (R05586, EC 2.3.1.16). Catalysed by acetyl-CoA acyltransferase: XOO2396.
- Glutaryl-CoA => Crotonoyl-CoA. Glutaryl-CoA + Electron-transferring flavoprotein <=> Crotonoyl-CoA + Reduced electron-transferring flavoprotein + CO2 (R02488, EC 1.3.8.6). Catalysed by glutaryl-CoA dehydrogenase: XOO1408.
- Crotonoyl-CoA => (S)-3-Hydroxybutanoyl-CoA. (S)-3-Hydroxybutanoyl-CoA <=> Crotonoyl-CoA + H2O (R03026, EC 4.2.1.17). Catalysed by 3-hydroxyacyl-CoA dehydrogenase / enoyl-CoA hydratase / 3-hydroxybutyryl-CoA epimerase: XOO1744.
- Acetoacetyl-CoA => Acetyl-CoA. 2 Acetyl-CoA <=> CoA + Acetoacetyl-CoA (R00238, EC 2.3.1.16, 2.3.1.9). Catalysed by acetyl-CoA C-acetyltransferase: XOO1778, XOO3858; acetyl-CoA acyltransferase: XOO2396.
- 4-Carboxy-4-hydroxy-2-oxoadipate <=> Oxaloacetate + Pyruvate (R00350, EC 4.1.3.17). Catalysed by 4-hydroxy-4-methyl-2-oxoglutarate aldolase: XOO4301.
- (1E)-4-Oxobut-1-ene-1,2,4-tricarboxylate <=> (1E,3E)-4-Hydroxybuta-1,3-diene-1,2,4-tricarboxylate (R07839, EC 5.3.2.8). Catalysed by 4-oxalomesaconate tautomerase: XOO4300.

The pathway described above: Benzoate degradation - Xanthomonas oryzae pv. oryzae MAFF 311018
KEGG pathway xom00362
Class: Metabolism > Xenobiotics biodegradation and metabolism
